Glutathione metabolism in Escherichia coli KTE20
Subsystem of AGORA2 Escherichia coli KTE20, a genome-scale metabolic model of Escherichia coli KTE20, version 2.01. It holds 12 reactions and 21 genes.

reaction | equation | compartment | EC | gene rule | PMID
Alanyl Aminopeptidase (Cys-Gly) | L-cysteinylglycine + H2O => L-cysteine + Glycine | cytosol | 3.4.11.1, 3.4.11.2, 3.4.11.23, 3.4.13.-, 3.4.13.18 | WE7_RS24530 or WE7_RS08300 or WE7_RS19140 or WE7_RS06005 or WE7_RS23885 or WE7_RS06735 or WE7_RS18400 or (WE7_RS25690 or WE7_RS06735) | -
Gamma-Glutamylcysteine Synthetase | ATP + L-cysteine + L-glutamate => ADP + gamma-L-Glutamyl-L-cysteine + H+ + phosphate | cytosol | 6.3.2.2 | WP_001521120.1 or WE7_RS17680 or WP_001522514.1 | -
Glutathione Synthetase | ATP + gamma-L-Glutamyl-L-cysteine + Glycine => ADP + Reduced glutathione + H+ + phosphate | cytosol | 6.3.2.3 | WE7_RS16265 or WP_000593274.1 | -
Glutathione: 15-HPETE oxidoreductase | 15(S)-HPETE(1-) + 2 Reduced glutathione <=> Oxidized glutathione + H2O + (15S)-15-Hydroxy-5,8,11-cis-13-trans-eicosatetraenoate | cytosol | - | WP_001154187.1 or WE7_RS00790 | -
glutathione disulfide reductase | 2 Reduced glutathione + NADP+ <=> Oxidized glutathione + H+ + NADPH | cytosol | 1.8.1.7 | WE7_RS13040 | -
Glutathione Peroxidase | 2 Reduced glutathione + Hydrogen peroxide => Oxidized glutathione + 2 H2O | cytosol | 1.11.1.9 | (WE7_RS00790 or WP_001154187.1) or (WE7_RS00790 or WP_001154187.1) | -
Glutathione:poly(4-glutamyl-cysteinyl)glycine 4-glutamylcysteinyltransferase | (gamma-Glutamylcysteine)n-glycine + Reduced glutathione <=> [Glu(-Cys)]n+1-Gly + Glycine | cytosol | - | WP_001521499.1 | -
5-Oxoproline Amidohydrolase (ATP-Hydrolysing) (Ir) | 5-oxoprolinate + ATP + 2 H2O => ADP + L-glutamate + H+ + phosphate | cytosol | 3.5.2.9 | WP_000105566.1 or WE7_RS16310 | -
(5-Glutamyl)-peptide:amino-acid 5-glutamyltransferase | L-3-Cyanoalanine + L-glutamate + H+ <=> gamma-Glutamyl-beta-cyanoalanine + H2O | cytosol | 2.3.2.2 | WE7_RS13315 | -
(5-Glutamyl)-peptide:amino-acid 5-glutamyltransferase | L-3-Cyanoalanine + L-glutamate + 2 H+ => gamma-Glutamyl-3-aminopropiononitrile + CO2 + H2O | cytosol | 2.3.2.2 | WE7_RS13315 | -
Gamma-glutamyltransferase | L-cysteinylglycine + L-glutamate => Reduced glutathione + H2O | cytosol | 2.3.2.2 | WE7_RS13315 | -
trypanothione:hydroperoxide oxidoreductase | N1,N8-Bis(glutathionyl)spermidine + Hydroperoxide <=> H2O + ROH + Trypanothione disulfide | cytosol | - | WP_001068682.1 | -